De Novo Triacylglycerol Biosynthesis TG(22:0/18:3(9Z,12Z,15Z)/18:2(9Z,12Z)) (SMP0019950, PW020825)

Organism: Homo sapiens
Category: Metabolite Pathway / Metabolic

Summary
A triglyceride (TG, triacylglycerol, TAG, or triacylglyceride) is an ester derived from glycerol and three fatty acids. Triglycerides are the main constituents of body fat in humans and other animals, as well as vegetable fat. They are also present in the blood to enable the bidirectional transference of adipose fat and blood glucose from the liver, and are a major component of human skin oils. (Wikipedia) De novo biosynthesis of triglycerides is also known as the phosphatidic acid pathway, and it is mainly associated with the liver and adipose tissue. All membrane-localized enzymes are coloured dark green in the image. First, dihydroxyacetone phosphate (or glycerone phosphate) from glycolysis is used by the cytosolic enzyme glycerol-3-phosphate dehydrogenase [NAD(+)] to synthesize sn-glycerol 3-phosphate. Second, the mitochondrial outer membrane enzyme glycerol-3-phosphate acyltransferase esterifies an acyl-group to the sn-1 position of sn-glycerol 3-phosphate to form 1-acyl-sn-glycerol 3-phosphate (lysophosphatidic acid or LPA). The next three steps are localized to the endoplasmic reticulum membrane. The enzyme 1-acyl-sn-glycerol-3-phosphate acyltransferase converts LPA into phosphatidic acid (1,2-diacyl-sn-glycerol 3-phosphate) by esterifying an acyl-group to the sn-2 position of the glycerol backbone. Next, magnesium-dependent phosphatidate phosphatase catalyzes the conversion of phosphatidic acid into diacylglycerol. Last, the enzyme diacylglycerol O-acyltransferase synthesizes triacylglycerol from diacylglycerol and a fatty acyl-CoA.

Proteins
Glycerol-3-phosphate acyltransferase 1, mitochondrial (GPAM, Q9HCL2); Glycerol-3-phosphate dehydrogenase [NAD(+)], cytoplasmic (GPD1, P21695); 1-acyl-sn-glycerol-3-phosphate acyltransferase alpha (AGPAT1, Q99943); Diacylglycerol O-acyltransferase 1 (DGAT1, O75907); Phosphatidate phosphatase LPIN1 (LPIN1, Q14693)

Metabolites
Coenzyme A; DG(22:0/18:3(9Z,12Z,15Z)/0:0); Dihydroxyacetone phosphate; Docosanoyl-CoA; Glycerol 3-phosphate; Hydrogen Ion; LPA(22:0/0:0); Linoleoyl-CoA; NAD; NADH; PA(22:0/18:3(9Z,12Z,15Z)); Phosphate; TG(22:0/18:3(9Z,12Z,15Z)/18:2(9Z,12Z)); Water; alpha-Linolenoyl-CoA

Reactions and transport
1. NADH + Dihydroxyacetone phosphate + Hydrogen Ion => NAD + Glycerol 3-phosphate; enzyme: Glycerol-3-phosphate dehydrogenase [NAD(+)], cytoplasmic (GPD1)
2. Docosanoyl-CoA + Glycerol 3-phosphate => Coenzyme A + LPA(22:0/0:0); enzyme: Glycerol-3-phosphate acyltransferase 1, mitochondrial (GPAM)
3. alpha-Linolenoyl-CoA + LPA(22:0/0:0) => Coenzyme A + PA(22:0/18:3(9Z,12Z,15Z)); enzyme: 1-acyl-sn-glycerol-3-phosphate acyltransferase alpha (AGPAT1)
4. Water + PA(22:0/18:3(9Z,12Z,15Z)) => DG(22:0/18:3(9Z,12Z,15Z)/0:0) + Phosphate; enzyme: Phosphatidate phosphatase LPIN1 (LPIN1)
5. Linoleoyl-CoA + DG(22:0/18:3(9Z,12Z,15Z)/0:0) => TG(22:0/18:3(9Z,12Z,15Z)/18:2(9Z,12Z)) + Coenzyme A; enzyme: Diacylglycerol O-acyltransferase 1 (DGAT1)

Linked pathways
Glycolysis via Dihydroxyacetone phosphate

References
PMID 18238778, PMID 21873652, PMID 16214399, PMID 8944226, PMID 24549054, PMID 7772607, PMID 14702039, PMID 17974005